Transport reactions in Homo sapiens (part 12 of 21)
Subsystem of blankName (saracardoso/Metabolic_Models), a genome-scale metabolic model of Homo sapiens. It holds 4034 reactions and 586 genes.

reaction | equation | compartment | EC | gene rule | PMID
MAR04960 | N-acetylglucosamine [cytosol] → N-acetylglucosamine [endoplasmic reticulum] | several | - | - | 3988731, 6706970, 7050120 Closed in the default model.
MAR05047 | Pi [lysosome] → Pi [cytosol] | several | - | SLC25A19 | 8691743
MAR05048 | arginine [lysosome] → arginine [cytosol] | several | - | SLC36A1 | 17466261, 7718542, 10049700, 10072483, 10391915, 10574970, 11004451, 11311135, 11389679, 11557028, 11564694, 11742812, 11827462, 12117417, 12824232, 14574404, 14770310, 7690540, 9751058, 9759917, 12883891, 16288981, 1904693, 4424190, 6432599, 9868191, 15465786, 16082501
MAR05049 | asparagine [lysosome] → asparagine [cytosol] | several | - | SLC36A1 | 11452978
MAR05050 | aspartate [lysosome] → aspartate [cytosol] | several | - | SLC36A1 | -
MAR05051 | cysteine [lysosome] → cysteine [cytosol] | several | - | SLC36A1 | 911815
MAR05052 | glutamine [lysosome] → glutamine [cytosol] | several | - | SLC36A1 | 11311135, 11742806, 15280038, 16785209, 9829974
MAR05053 | glycine [lysosome] → glycine [cytosol] | several | - | SLC36A1 | 16171773, 911815
MAR05054 | histidine [lysosome] → histidine [cytosol] | several | - | SLC36A1 | 14770310, 11004451, 15465786, 16082501, 17466261, 7718542, 10049700, 10072483, 10391915, 10574970, 11311135, 11389679, 11557028, 11564694, 11742812, 11827462, 12117417, 12824232, 14574404, 7690540, 9751058, 9759917, 12883891, 16288981, 1904693, 4424190, 6432599, 9868191
MAR05055 | leucine [lysosome] → leucine [cytosol] | several | - | SLC36A1 | 911815, 12930836, 16288981
MAR05056 | lysine [lysosome] → lysine [cytosol] | several | - | SLC36A1 | 17466261, 7718542, 10049700, 10072483, 10391915, 10574970, 11004451, 11311135, 11389679, 11557028, 11564694, 11742812, 11827462, 12117417, 12824232, 14574404, 14770310, 7690540, 9751058, 9759917, 12883891, 16288981, 1904693, 4424190, 6432599, 9868191, 15465786, 16082501
MAR05057 | methionine [lysosome] → methionine [cytosol] | several | - | SLC36A1 | 12930836, 16288981, 911815, 10049700, 10574970, 11389679, 11557028, 11564694, 12824232, 14574404
MAR05058 | phenylalanine [lysosome] → phenylalanine [cytosol] | several | - | SLC36A1 | 10049700, 10574970, 11389679, 11557028, 11564694, 12824232, 14574404
MAR05059 | proline [lysosome] → proline [cytosol] | several | - | SLC36A1 | 11004451, 911815
MAR05060 | serine [lysosome] → serine [cytosol] | several | - | SLC36A1 | 11004451, 911815
MAR05061 | tryptophan [lysosome] → tryptophan [cytosol] | several | - | SLC36A1 | -
MAR05062 | tyrosine [lysosome] → tyrosine [cytosol] | several | - | OCA2 or SLC36A1 | 12930836, 16288981, 911815, 10049700, 10574970, 11389679, 11557028, 11564694, 12824232, 14574404
MAR05063 | valine [lysosome] → valine [cytosol] | several | - | SLC36A1 | -
MAR05064 | alanine [lysosome] → alanine [cytosol] | several | - | SLC36A1 | 4684694, 911815
MAR05065 | isoleucine [lysosome] → isoleucine [cytosol] | several | - | SLC36A1 | 11004451, 11078698, 11311135, 11742806, 16785209, 911815
MAR05066 | threonine [lysosome] → threonine [cytosol] | several | - | SLC36A1 | 911815
MAR05067 | glutamate [lysosome] → glutamate [cytosol] | several | - | SLC36A1 | -
MAR05226 | GM2A [cytosol] → GM2A [lysosome] | several | - | - | - Closed in the default model.
MAR05228 | apocytochrome-C [cytosol] → apocytochrome-C [lysosome] | several | - | - | - Closed in the default model.
MAR05230 | LPL [cytosol] → LPL [lysosome] | several | - | - | - Closed in the default model.
MAR07199 | [protein]-L-serine [cytosol] → [protein]-L-serine [lysosome] | several | - | - | - Closed in the default model.
MAR07198 | [protein]-L-serine [lysosome] ⇌ [protein]-L-serine [endoplasmic reticulum] | several | - | - | -
MAR07432 | [protein]-L-serine [Golgi apparatus] ⇌ [protein]-L-serine [lysosome] | several | - | - | -
MAR07252 | D-xylose [lysosome] → D-xylose [cytosol] | several | - | - | -
MAR08867 | D-xylose [cytosol] ⇌ D-xylose [extracellular] | several | - | SLC2A3 | -
MAR07283 | [protein]-L-asparagine [cytosol] → [protein]-L-asparagine [lysosome] | several | - | - | - Closed in the default model.
MAR07284 | [protein]-L-asparagine [lysosome] ⇌ [protein]-L-asparagine [endoplasmic reticulum] | several | - | - | -
MAR07430 | mannose [lysosome] → mannose [cytosol] | several | - | - | -
MAR04973 | mannose [cytosol] ⇌ mannose [extracellular] | several | - | SLC2A3 or SLC2A1 or SLC2A2 | 12750891
MAR04975 | mannose [extracellular] + Na+ [extracellular] → mannose [cytosol] + Na+ [cytosol] | several | - | SLC5A9 | - Closed in the default model.
MAR07470 | UDP-N-acetyl-D-galactosamine [cytosol] ⇌ UDP-N-acetyl-D-galactosamine [lysosome] | several | - | - | -
MAR07711 | AMP [cytosol] → AMP [lysosome] | several | - | - | - Closed in the default model.
MAR07720 | CMP [cytosol] → CMP [lysosome] | several | - | - | - Closed in the default model.
MAR07724 | dTMP [cytosol] → dTMP [lysosome] | several | - | - | - Closed in the default model.
MAR07730 | CoA [cytosol] ⇌ CoA [lysosome] | several | - | - | -
MAR07732 | dephospho-CoA [cytosol] ⇌ dephospho-CoA [lysosome] | several | - | - | -
MAR07762 | H2O2 [cytosol] → H2O2 [lysosome] | several | - | - | - Closed in the default model.
MAR07799 | ATP [cytosol] + 3 H+ [cytosol] + H2O [cytosol] → ADP [cytosol] + 4 H+ [lysosome] + Pi [cytosol] | several | - | ATP6V0A1 or ATP6V1H or ATP6AP1 or ATP6V0A4 or TCIRG1 or ATP6V0B or ATP6V0D2 or ATP6V0D1 or ATP6V0A2 or ATP6V0C | - Closed in the default model.
MAR07907 | de-Fuc form of PA6 [extracellular] → de-Fuc form of PA6 [lysosome] | several | - | - | -
MAR07927 | 10-formyl-THF [cytosol] ⇌ 10-formyl-THF [lysosome] | several | - | - | -
MAR08118 | pentaglutamyl-folate(DHF) [cytosol] → pentaglutamyl-folate(DHF) [lysosome] | several | - | - | - Closed in the default model.
MAR08131 | dihydrofolate [cytosol] ⇌ dihydrofolate [lysosome] | several | - | - | -
MAR08196 | beta-GalNAc-globoside [cytosol] → beta-GalNAc-globoside [lysosome] | several | - | - | - Closed in the default model.
MAR08200 | alpha-GalNAc-globoside [cytosol] ⇌ alpha-GalNAc-globoside [lysosome] | several | - | - | -
MAR08203 | globoside [cytosol] → globoside [lysosome] | several | - | - | - Closed in the default model.
MAR08208 | sulfatide galactocerebroside [cytosol] → sulfatide galactocerebroside [lysosome] | several | - | - | - Closed in the default model.
MAR08216 | digalactosylceramide [cytosol] ⇌ digalactosylceramide [lysosome] | several | - | - | -
MAR08370 | N-acetylgalactosamine [lysosome] → N-acetylgalactosamine [cytosol] | several | - | - | -
MAR08193 | N-acetylgalactosamine [cytosol] → N-acetylgalactosamine [Golgi apparatus] | several | - | - | - Closed in the default model.
MAR11322: N-Acetylgalactosamine Export | N-acetylgalactosamine [cytosol] → N-acetylgalactosamine [extracellular] | several | - | - | 25901891
MAR08588 | maltose [cytosol] → maltose [lysosome] | several | - | - | - Closed in the default model.
MAR08590 | maltotriose [cytosol] → maltotriose [lysosome] | several | - | - | - Closed in the default model.
MAR08753 | methanol [cytosol] → methanol [lysosome] | several | - | - | - Closed in the default model.
MAR08765 | galactose [lysosome] → galactose [cytosol] | several | - | - | -
MAR04858 | galactose [cytosol] → galactose [extracellular] | several | - | SLC2A3 or SLC2A1 or SLC2A8 or SLC2A2 or SLC2A10 | 11780753, 11882499, 12750891, 16669350, 1701966, 3399500 Closed in the default model.
MAR08876 | galactose [extracellular] + Na+ [extracellular] → galactose [cytosol] + Na+ [cytosol] | several | - | SLC5A9 | - Closed in the default model.
MAR11410: D-Galactose Transport via Proton Symport | galactose [extracellular] + 2 H+ [extracellular] ⇌ galactose [cytosol] + 2 H+ [cytosol] | several | 2.4.1.92 | SLC5A1 | 11024018, 11034615, 12748858, 2490366, 8063771
MAR08877 | galactose [extracellular] + 2 Na+ [extracellular] → galactose [cytosol] + 2 Na+ [cytosol] | several | - | SLC5A1 | - Closed in the default model.
MAR06894: Transport of D-Galactose from Extracellular Space to Cytosol of Mucosal Cells in Small Intestine | ATP [cytosol] + galactose [extracellular] + H2O [cytosol] + 2 Na+ [extracellular] → ADP [cytosol] + galactose [cytosol] + H+ [cytosol] + 2 Na+ [cytosol] + Pi [cytosol] | several | - | SLC5A1 | 20522896, 14642859 Closed in the default model.
MAR08858 | UDP [cytosol] ⇌ UDP [lysosome] | several | - | - | -
MAR08875 | 6-deoxy-L-galactose [lysosome] → 6-deoxy-L-galactose [cytosol] | several | - | - | -
MAR08885 | glucose [lysosome] → glucose [cytosol] | several | - | - | -
MAR05029 | glucose [cytosol] → glucose [extracellular] | several | - | SLC2A3 or SLC2A9 or SLC2A1 or SLC2A11 or SLC2A8 or SLC5A2 or SLC2A5 or SLC2A12 or SLC2A6 or SLC2A2 or SLC2A14 or SLC2A4 or SLC2A7 or SLC2A10 | 11780753, 11780754, 11882499, 16314530, 16669350, 9770484 Closed in the default model.
MAR05450 | glucose [extracellular] + Na+ [extracellular] → glucose [cytosol] + Na+ [cytosol] | several | - | SLC5A9 or SLC5A2 or SLC5A12 or SLC5A10 or SLC5A11 | 12748858 Closed in the default model.
MAR07675 | glucose [cytosol] ⇌ glucose [Golgi apparatus] | several | - | SLC2A1 | -
MAR05027 | glucose [cytosol] ⇌ glucose [endoplasmic reticulum] | several | - | SLC2A1 | 11780753, 11780754, 11882499, 16314530, 16669350, 9770484
MAR01377: Glucose Transport via Membrane Vesicle | glucose [endoplasmic reticulum] → glucose [extracellular] | several | 3.2.1.31 | - | 11882499 Closed in the default model.
MAR08884 | glucose [extracellular] + 2 Na+ [extracellular] → glucose [cytosol] + 2 Na+ [cytosol] | several | - | SLC5A1 | - Closed in the default model.
MAR01378: Transport of D-Glucose  via Proton Symport | glucose [extracellular] + 2 H+ [extracellular] ⇌ glucose [cytosol] + 2 H+ [cytosol] | several | 3.2.1.50 | SLC5A1 | 11024018, 11034615, 12748858, 2490366, 8063771
MAR06895: Transport of D-Glucose from Extracellular Space to Cytosol of Mucosal Cells in Small Intestine | ATP [cytosol] + glucose [extracellular] + H2O [cytosol] + 2 Na+ [extracellular] → ADP [cytosol] + glucose [cytosol] + H+ [cytosol] + 2 Na+ [cytosol] + Pi [cytosol] | several | - | SLC5A1 | 20522896, 14642859 Closed in the default model.
MAR08908 | H+ [cytosol] + L-iduronic acid [cytosol] ⇌ H+ [lysosome] + L-iduronic acid [lysosome] | several | - | SLC17A5 | -
MAR09672 | fatty acid pool [lysosome] → fatty acid pool [cytosol] | several | - | - | -
MAR08720 | fatty acid pool [cytosol] → fatty acid pool [extracellular] | several | - | - | -
MAR10039: fatty acid pool transport (Cytosol to Peroxisome) | fatty acid pool [cytosol] ⇌ fatty acid pool [peroxisome] | several | - | - | -
MAR00612 | CDP-diacylglycerol-LD-PI pool [lysosome] → CDP-diacylglycerol-LD-PI pool [endoplasmic reticulum] | several | - | - | -
MAR04961 | N-acetylglucosamine [lysosome] → N-acetylglucosamine [endoplasmic reticulum] | several | - | - | 3988731, 6706970, 7050120 Closed in the default model.
MAR05250 | PI pool [lysosome] → PI pool [endoplasmic reticulum] | several | - | - | -
MAR00467 | PI pool [cytosol] ⇌ PI pool [endoplasmic reticulum] | several | - | - | -
MAR05251 | PC-LD pool [lysosome] → PC-LD pool [endoplasmic reticulum] | several | - | - | -
MAR00461 | PC-LD pool [cytosol] ⇌ PC-LD pool [endoplasmic reticulum] | several | - | PCTP | -
MAR05252 | PE-LD pool [lysosome] → PE-LD pool [endoplasmic reticulum] | several | - | - | -
MAR07178: Transport of Lysophosphatidylethanolamine | 2 PE-LD pool [cytosol] ⇌ 2 PE-LD pool [endoplasmic reticulum] | several | - | FABP1 | 9555061, 18511927, 9054409, 9082452, 19019918
MAR05253 | PS-LD pool [lysosome] → PS-LD pool [endoplasmic reticulum] | several | - | - | -
MAR00466 | PS-LD pool [cytosol] ⇌ PS-LD pool [endoplasmic reticulum] | several | - | - | -
MAR05255 | 2-lysolecithin pool [lysosome] → 2-lysolecithin pool [endoplasmic reticulum] | several | - | - | -
MAR00462 | 2-lysolecithin pool [cytosol] ⇌ 2-lysolecithin pool [endoplasmic reticulum] | several | - | - | -
MAR09738 | (10Z)-heptadecenoic acid [lysosome] → (10Z)-heptadecenoic acid [cytosol] | several | - | - | -
MAR09739 | (11Z,14Z)-eicosadienoic acid [lysosome] → (11Z,14Z)-eicosadienoic acid [cytosol] | several | - | - | -
MAR09740 | (11Z,14Z,17Z)-eicosatrienoic acid [lysosome] → (11Z,14Z,17Z)-eicosatrienoic acid [cytosol] | several | - | - | -
MAR09741 | (13Z)-eicosenoic acid [lysosome] → (13Z)-eicosenoic acid [cytosol] | several | - | - | -
MAR09742 | (13Z)-octadecenoic acid [lysosome] → (13Z)-octadecenoic acid [cytosol] | several | - | - | -
MAR09743 | (13Z,16Z)-docosadienoic acid [lysosome] → (13Z,16Z)-docosadienoic acid [cytosol] | several | - | - | -
MAR09744 | (4Z,7Z,10Z,13Z,16Z)-DPA [lysosome] → (4Z,7Z,10Z,13Z,16Z)-DPA [cytosol] | several | - | - | -
MAR09745 | (6Z,9Z)-octadecadienoic acid [lysosome] → (6Z,9Z)-octadecadienoic acid [cytosol] | several | - | - | -
MAR09746 | (6Z,9Z,12Z,15Z,18Z)-TPA [lysosome] → (6Z,9Z,12Z,15Z,18Z)-TPA [cytosol] | several | - | - | -
MAR09747 | (6Z,9Z,12Z,15Z,18Z,21Z)-THA [lysosome] → (6Z,9Z,12Z,15Z,18Z,21Z)-THA [cytosol] | several | - | - | -
MAR09748 | (7Z)-octadecenoic acid [lysosome] → (7Z)-octadecenoic acid [cytosol] | several | - | - | -
MAR09749 | (7Z)-tetradecenoic acid [lysosome] → (7Z)-tetradecenoic acid [cytosol] | several | - | - | -
MAR09750 | (9E)-tetradecenoic acid [lysosome] → (9E)-tetradecenoic acid [cytosol] | several | - | - | -
MAR09751 | (9Z,12Z,15Z,18Z)-TTA [lysosome] → (9Z,12Z,15Z,18Z)-TTA [cytosol] | several | - | - | -
MAR09752 | (9Z,12Z,15Z,18Z,21Z)-TPA [lysosome] → (9Z,12Z,15Z,18Z,21Z)-TPA [cytosol] | several | - | - | -
MAR09753 | 10,13,16,19-docosatetraenoic acid [lysosome] → 10,13,16,19-docosatetraenoic acid [cytosol] | several | - | - | -
MAR09754 | 10,13,16-docosatriynoic acid [lysosome] → 10,13,16-docosatriynoic acid [cytosol] | several | - | - | -
MAR09755 | 12,15,18,21-tetracosatetraenoic acid [lysosome] → 12,15,18,21-tetracosatetraenoic acid [cytosol] | several | - | - | -
MAR09756 | 13,16,19-docosatrienoic acid [lysosome] → 13,16,19-docosatrienoic acid [cytosol] | several | - | - | -
MAR09757 | 7-palmitoleic acid [lysosome] → 7-palmitoleic acid [cytosol] | several | - | - | -
MAR09758 | 8,11-eicosadienoic acid [lysosome] → 8,11-eicosadienoic acid [cytosol] | several | - | - | -
MAR09759 | 9-eicosenoic acid [lysosome] → 9-eicosenoic acid [cytosol] | several | - | - | -
MAR09760 | 9-heptadecylenic acid [lysosome] → 9-heptadecylenic acid [cytosol] | several | - | - | -
MAR09761 | adrenic acid [lysosome] → adrenic acid [cytosol] | several | - | - | -
MAR09762 | arachidonate [lysosome] → arachidonate [cytosol] | several | - | - | -
MAR09763 | behenic acid [lysosome] → behenic acid [cytosol] | several | - | - | -
MAR09764 | cerotic acid [lysosome] → cerotic acid [cytosol] | several | - | - | -
MAR09765 | cis-cetoleic acid [lysosome] → cis-cetoleic acid [cytosol] | several | - | - | -
MAR09766 | cis-erucic acid [lysosome] → cis-erucic acid [cytosol] | several | - | - | -
MAR09767 | cis-gondoic acid [lysosome] → cis-gondoic acid [cytosol] | several | - | - | -
MAR09768 | cis-vaccenic acid [lysosome] → cis-vaccenic acid [cytosol] | several | - | - | -
MAR09769 | DHA [lysosome] → DHA [cytosol] | several | - | - | -
MAR09770 | dihomo-gamma-linolenate [lysosome] → dihomo-gamma-linolenate [cytosol] | several | - | - | - Closed in the default model.
MAR09771 | DPA [lysosome] → DPA [cytosol] | several | - | - | -
MAR09772 | eicosanoate [lysosome] → eicosanoate [cytosol] | several | - | - | -
MAR09773 | elaidate [lysosome] → elaidate [cytosol] | several | - | - | -
MAR09774 | EPA [lysosome] → EPA [cytosol] | several | - | - | -
MAR09775 | gamma-linolenate [lysosome] → gamma-linolenate [cytosol] | several | - | - | - Closed in the default model.
MAR09776 | henicosanoic acid [lysosome] → henicosanoic acid [cytosol] | several | - | - | -
MAR09777 | lauric acid [lysosome] → lauric acid [cytosol] | several | - | - | -
MAR09778 | lignocerate [lysosome] → lignocerate [cytosol] | several | - | - | -
MAR09779 | linoleate [lysosome] → linoleate [cytosol] | several | - | - | -
MAR09780 | linolenate [lysosome] → linolenate [cytosol] | several | - | - | -
MAR09781 | margaric acid [lysosome] → margaric acid [cytosol] | several | - | - | -
MAR09782 | mead acid [lysosome] → mead acid [cytosol] | several | - | - | -
MAR09783 | myristic acid [lysosome] → myristic acid [cytosol] | several | - | - | -
MAR09784 | nervonic acid [lysosome] → nervonic acid [cytosol] | several | - | - | -
MAR00339 | ATP [cytosol] + H2O [cytosol] + nervonic acid [cytosol] → ADP [cytosol] + H+ [cytosol] + nervonic acid [extracellular] + Pi [cytosol] | several | - | ABCA1 | - Closed in the default model.
MAR00336 | nervonic acid [extracellular] → nervonic acid [cytosol] | several | - | SLC27A6 or FABP3 or SLC27A1 or CD36 or SLC27A3 or FABP2 or FABP1 or FABP7 or FABP5 or SLC27A4 or FABP6 or FABP4 or FABP12 or FABP9 | -
MAR08947 | Na+ [extracellular] + nervonic acid [extracellular] → Na+ [cytosol] + nervonic acid [cytosol] | several | 6.2.1.- | SLC27A6 or SLC27A1 or SLC27A3 or SLC27A4 | - Closed in the default model.
MAR11581: Transport of 15-Tetracosenoate, Diffusion | ATP [cytosol] + H2O [cytosol] + nervonic acid [extracellular] → ADP [cytosol] + H+ [cytosol] + nervonic acid [cytosol] + Pi [cytosol] | several | - | SLC27A5 or SLC27A6 or SLC27A1 or SLC27A2 or SLC27A3 or SLC27A4 | 16868315, 17901542, 16357361, 17495600 Closed in the default model.
MAR09785 | nonadecylic acid [lysosome] → nonadecylic acid [cytosol] | several | - | - | -
MAR00281 | ATP [cytosol] + H2O [cytosol] + nonadecylic acid [cytosol] → ADP [cytosol] + H+ [cytosol] + nonadecylic acid [extracellular] + Pi [cytosol] | several | - | ABCA1 | - Closed in the default model.
MAR00278 | nonadecylic acid [extracellular] → nonadecylic acid [cytosol] | several | - | SLC27A6 or FABP3 or SLC27A1 or CD36 or SLC27A3 or FABP2 or FABP1 or FABP7 or FABP5 or SLC27A4 or FABP6 or FABP4 or FABP12 or FABP9 | - Closed in the default model.
MAR09786 | oleate [lysosome] → oleate [cytosol] | several | - | - | -
MAR00265 | ATP [cytosol] + H2O [cytosol] + oleate [cytosol] → ADP [cytosol] + H+ [cytosol] + oleate [extracellular] + Pi [cytosol] | several | - | ABCA1 | 16858612
MAR00262 | oleate [extracellular] → oleate [cytosol] | several | - | SLC27A6 or FABP3 or SLC27A1 or CD36 or SLC27A3 or FABP2 or FABP1 or FABP7 or FABP5 or SLC27A4 or FABP6 or FABP4 or FABP12 or FABP9 | 12883891, 12856180, 11023036, 1554704, 18021224, 4553030, 793184, 8725559, 8781017, 12739169 Closed in the default model.
MAR08940 | Na+ [extracellular] + oleate [extracellular] → Na+ [cytosol] + oleate [cytosol] | several | 6.2.1.- | SLC27A6 or SLC27A1 or SLC27A3 or SLC27A4 | - Closed in the default model.
MAR07156: Uptake of Octadecenoate | ATP [cytosol] + CoA [cytosol] + oleate [extracellular] → AMP [cytosol] + oleoyl-CoA [cytosol] + PPi [cytosol] | several | - | SLC27A4 | 10518211, 20086080, 12856180, 26635907 Closed in the default model.
MAR01562: Fatty Acid Intracellular Transport | oleoyl-CoA [cytosol] ⇌ oleoyl-CoA [peroxisome] | several | - | - | -
MAR02377: Postulated Transport Reaction | oleoyl-CoA [cytosol] → oleoyl-CoA [mitochondria] | several | 2.3.1.86 | - | - Closed in the default model.
MAR09787 | omega-3-arachidonic acid [lysosome] → omega-3-arachidonic acid [cytosol] | several | - | - | -
MAR00359 | ATP [cytosol] + H2O [cytosol] + omega-3-arachidonic acid [cytosol] → ADP [cytosol] + H+ [cytosol] + omega-3-arachidonic acid [extracellular] + Pi [cytosol] | several | - | ABCA1 | - Closed in the default model.
MAR00356 | omega-3-arachidonic acid [extracellular] → omega-3-arachidonic acid [cytosol] | several | - | SLC27A6 or FABP3 or SLC27A1 or CD36 or SLC27A3 or FABP2 or FABP1 or FABP7 or FABP5 or SLC27A4 or FABP6 or FABP4 or FABP12 or FABP9 | -
MAR09788 | palmitate [lysosome] → palmitate [cytosol] | several | - | - | -
MAR09789 | palmitolate [lysosome] → palmitolate [cytosol] | several | - | - | -
MAR09790 | pentadecylic acid [lysosome] → pentadecylic acid [cytosol] | several | - | - | -
MAR00215 | ATP [cytosol] + H2O [cytosol] + pentadecylic acid [cytosol] → ADP [cytosol] + H+ [cytosol] + pentadecylic acid [extracellular] + Pi [cytosol] | several | - | ABCA1 | - Closed in the default model.
MAR00212 | pentadecylic acid [extracellular] → pentadecylic acid [cytosol] | several | - | SLC27A6 or FABP3 or SLC27A1 or CD36 or SLC27A3 or FABP2 or FABP1 or FABP7 or FABP5 or SLC27A4 or FABP6 or FABP4 or FABP12 or FABP9 | -
MAR09791 | physeteric acid [lysosome] → physeteric acid [cytosol] | several | - | - | -
MAR00211 | ATP [cytosol] + H2O [cytosol] + physeteric acid [cytosol] → ADP [cytosol] + H+ [cytosol] + physeteric acid [extracellular] + Pi [cytosol] | several | - | ABCA1 | -
MAR00208 | physeteric acid [extracellular] → physeteric acid [cytosol] | several | - | SLC27A6 or FABP3 or SLC27A1 or CD36 or SLC27A3 or FABP2 or FABP1 or FABP7 or FABP5 or SLC27A4 or FABP6 or FABP4 or FABP12 or FABP9 | - Closed in the default model.
MAR09792 | stearate [lysosome] → stearate [cytosol] | several | - | - | -
MAR00253 | ATP [cytosol] + H2O [cytosol] + stearate [cytosol] → ADP [cytosol] + H+ [cytosol] + Pi [cytosol] + stearate [extracellular] | several | - | ABCA1 | 16858612
MAR00248 | stearate [extracellular] → stearate [cytosol] | several | - | SLC27A6 or FABP3 or SLC27A1 or CD36 or SLC27A3 or FABP2 or FABP1 or FABP7 or FABP5 or SLC27A4 or FABP6 or FABP4 or FABP12 or FABP9 | 12883891, 12856180, 11023036, 1554704, 18021224, 4553030, 793184, 8725559, 8781017, 12739169 Closed in the default model.
MAR08941 | Na+ [extracellular] + stearate [extracellular] → Na+ [cytosol] + stearate [cytosol] | several | 6.2.1.- | SLC27A6 or SLC27A1 or SLC27A3 or SLC27A4 | - Closed in the default model.
MAR08983: Uptake of Octadecanoate (N-C18:0) | ATP [cytosol] + CoA [cytosol] + stearate [extracellular] → AMP [cytosol] + PPi [cytosol] + stearoyl-CoA [cytosol] | several | - | - | 10518211, 20086080, 12856180, 26635907 Closed in the default model.
MAR01719: Fatty Acid Intracellular Transport | stearoyl-CoA [cytosol] → stearoyl-CoA [peroxisome] | several | 2.4.99.7 | - | - Closed in the default model.
MAR06812: Transport of Stearoyl Coenzyme A from Cytosol to Peroxisomes | ATP [cytosol] + H2O [cytosol] + stearoyl-CoA [cytosol] → ADP [cytosol] + H+ [cytosol] + Pi [cytosol] + stearoyl-CoA [peroxisome] | several | - | ABCD1 | - Closed in the default model.
MAR09793 | stearidonic acid [lysosome] → stearidonic acid [cytosol] | several | - | SLC27A5 | -
MAR00355 | ATP [cytosol] + H2O [cytosol] + stearidonic acid [cytosol] → ADP [cytosol] + H+ [cytosol] + Pi [cytosol] + stearidonic acid [extracellular] | several | - | ABCA1 | -
MAR00352 | stearidonic acid [extracellular] → stearidonic acid [cytosol] | several | - | SLC27A6 or FABP3 or SLC27A1 or CD36 or SLC27A3 or FABP2 or FABP1 or FABP7 or FABP5 or SLC27A4 or FABP6 or FABP4 or FABP12 or FABP9 | - Closed in the default model.
MAR09794 | tricosanoic acid [lysosome] → tricosanoic acid [cytosol] | several | - | - | -
MAR00329 | ATP [cytosol] + H2O [cytosol] + tricosanoic acid [cytosol] → ADP [cytosol] + H+ [cytosol] + Pi [cytosol] + tricosanoic acid [extracellular] | several | - | ABCA1 | -
MAR00326 | tricosanoic acid [extracellular] → tricosanoic acid [cytosol] | several | - | SLC27A6 or FABP3 or SLC27A1 or CD36 or SLC27A3 or FABP2 or FABP1 or FABP7 or FABP5 or SLC27A4 or FABP6 or FABP4 or FABP12 or FABP9 | - Closed in the default model.
MAR09795 | tridecylic acid [lysosome] → tridecylic acid [cytosol] | several | - | - | -
MAR00194 | ATP [cytosol] + H2O [cytosol] + tridecylic acid [cytosol] → ADP [cytosol] + H+ [cytosol] + Pi [cytosol] + tridecylic acid [extracellular] | several | - | ABCA1 | - Closed in the default model.
MAR00191 | tridecylic acid [extracellular] → tridecylic acid [cytosol] | several | - | SLC27A6 or FABP3 or SLC27A1 or CD36 or SLC27A3 or FABP2 or FABP1 or FABP7 or FABP5 or SLC27A4 or FABP6 or FABP4 or FABP12 or FABP9 | - Closed in the default model.
MAR09796 | ximenic acid [lysosome] → ximenic acid [cytosol] | several | - | - | -
MAR00347 | ATP [cytosol] + H2O [cytosol] + ximenic acid [cytosol] → ADP [cytosol] + H+ [cytosol] + Pi [cytosol] + ximenic acid [extracellular] | several | - | ABCA1 | - Closed in the default model.
MAR00344 | ximenic acid [extracellular] → ximenic acid [cytosol] | several | - | SLC27A6 or FABP3 or SLC27A1 or CD36 or SLC27A3 or FABP2 or FABP1 or FABP7 or FABP5 or SLC27A4 or FABP6 or FABP4 or FABP12 or FABP9 | - Closed in the default model.
MAR00731 | ceramide pool [cytosol] → ceramide pool [Golgi apparatus] | several | - | CERT1 | - Closed in the default model.
MAR00732 | CoA [cytosol] ⇌ CoA [Golgi apparatus] | several | - | - | -
MAR00918 | UDP-galactose [cytosol] + UMP [Golgi apparatus] ⇌ UDP-galactose [Golgi apparatus] + UMP [cytosol] | several | - | SLC35A3 or SLC35D2 or SLC35B4 or SLC35D2-HSD17B3 | -
MAR07715 | UMP [cytosol] → UMP [lysosome] | several | - | - | - Closed in the default model.
MAR07204 | UDP-glucuronate [cytosol] + UMP [Golgi apparatus] ⇌ UDP-glucuronate [Golgi apparatus] + UMP [cytosol] | several | - | - | -
MAR07433 | UDP-N-acetyl-D-galactosamine [cytosol] + UMP [Golgi apparatus] ⇌ UDP-N-acetyl-D-galactosamine [Golgi apparatus] + UMP [cytosol] | several | - | SLC35A2 | -
MAR07434 | UDP-N-acetylglucosamine [cytosol] + UMP [Golgi apparatus] ⇌ UDP-N-acetylglucosamine [Golgi apparatus] + UMP [cytosol] | several | - | SLC35D2 or SLC35D2-HSD17B3 | -
MAR04879 | UDP-glucose [cytosol] + UMP [endoplasmic reticulum] ⇌ UDP-glucose [endoplasmic reticulum] + UMP [cytosol] | several | - | - | 9759482
MAR04880 | UDP-glucuronate [cytosol] + UMP [endoplasmic reticulum] ⇌ UDP-glucuronate [endoplasmic reticulum] + UMP [cytosol] | several | - | SLC35D1 | 9759482
MAR08859 | UMP [cytosol] → UMP [endoplasmic reticulum] | several | - | - | - Closed in the default model.
MAR04881 | UDP-N-acetylglucosamine [cytosol] + UMP [endoplasmic reticulum] → UDP-N-acetylglucosamine [endoplasmic reticulum] + UMP [cytosol] | several | - | SLC35D2 or SLC35D2-HSD17B3 | 12759756, 17466261, 9759482 Closed in the default model.
MAR06385 | UDP-galactose [cytosol] + UMP [endoplasmic reticulum] → UDP-galactose [endoplasmic reticulum] + UMP [cytosol] | several | - | SLC35A2 | 12759756 Closed in the default model.
MAR04892 | H2O [cytosol] ⇌ H2O [Golgi apparatus] | several | - | - | -
MAR04955 | disialyl-T antigen [Golgi apparatus] → disialyl-T antigen [cytosol] | several | - | - | - Closed in the default model.
MAR07173 | disialyl-T antigen [cytosol] → disialyl-T antigen [extracellular] | several | - | - | - Closed in the default model.
MAR07201 | Xyl-L-Ser-[protein] [endoplasmic reticulum] → Xyl-L-Ser-[protein] [Golgi apparatus] | several | - | - | -
MAR07431 | [protein]-L-serine [cytosol] → [protein]-L-serine [Golgi apparatus] | several | - | - | - Closed in the default model.
MAR07437 | sialyl-Tn antigen [Golgi apparatus] → sialyl-Tn antigen [cytosol] | several | - | - | - Closed in the default model.
MAR07184 | sialyl-Tn antigen [cytosol] → sialyl-Tn antigen [extracellular] | several | - | - | - Closed in the default model.
MAR07693 | CMP [Golgi apparatus] + CMP-N-acetylneuraminate [cytosol] ⇌ CMP [cytosol] + CMP-N-acetylneuraminate [Golgi apparatus] | several | - | SLC35A1 | -
MAR07740 | PAPS [cytosol] ⇌ PAPS [Golgi apparatus] | several | - | SLC35B2 | -
MAR07743 | GDP [cytosol] + H+ [cytosol] ⇌ GDP [Golgi apparatus] + H+ [Golgi apparatus] | several | - | KPNA6 or XPO7 or XPO6 | -
MAR07793 | H+ [cytosol] ⇌ H+ [Golgi apparatus] | several | - | - | -
MAR08084 | cGMP [cytosol] → cGMP [Golgi apparatus] | several | - | - | - Closed in the default model.
MAR08086 | cAMP [cytosol] → cAMP [Golgi apparatus] | several | - | - | - Closed in the default model.
MAR08146 | glucosylceramide pool [cytosol] → glucosylceramide pool [Golgi apparatus] | several | - | CERT1 | - Closed in the default model.
MAR08153 | gal-glcnac-gal-globoside [cytosol] → gal-glcnac-gal-globoside [Golgi apparatus] | several | - | - | - Closed in the default model.
MAR08157 | sialyl(1,3)-sialyl(2,6)-galactosylgloboside [cytosol] → sialyl(1,3)-sialyl(2,6)-galactosylgloboside [Golgi apparatus] | several | - | - | - Closed in the default model.
MAR08160 | sialyl(2,3)-sialyl(2,6)-galactosylgloboside [cytosol] → sialyl(2,3)-sialyl(2,6)-galactosylgloboside [Golgi apparatus] | several | - | - | - Closed in the default model.
MAR08163 | disialylgalactosylgloboside [cytosol] → disialylgalactosylgloboside [Golgi apparatus] | several | - | - | - Closed in the default model.
MAR08195 | beta-GalNAc-globoside [cytosol] → beta-GalNAc-globoside [Golgi apparatus] | several | - | - | - Closed in the default model.
MAR08199 | alpha-GalNAc-globoside [cytosol] ⇌ alpha-GalNAc-globoside [Golgi apparatus] | several | - | - | -
MAR08205 | D-galactosyl-N-acylsphingosine [cytosol] → D-galactosyl-N-acylsphingosine [Golgi apparatus] | several | - | - | - Closed in the default model.
MAR08207 | sulfatide galactocerebroside [cytosol] → sulfatide galactocerebroside [Golgi apparatus] | several | - | - | - Closed in the default model.
MAR08213 | digalactosylceramidesulfate [cytosol] → digalactosylceramidesulfate [Golgi apparatus] | several | - | - | - Closed in the default model.
MAR08215 | digalactosylceramide [cytosol] → digalactosylceramide [Golgi apparatus] | several | - | - | - Closed in the default model.
MAR08222 | fucosyl-galactosylgloboside [cytosol] → fucosyl-galactosylgloboside [Golgi apparatus] | several | - | - | - Closed in the default model.
MAR08230 | 9-O-acetylated-GD3 [cytosol] ⇌ 9-O-acetylated-GD3 [Golgi apparatus] | several | - | - | -
MAR08232 | 9-O-acetylated-GT3 [cytosol] ⇌ 9-O-acetylated-GT3 [Golgi apparatus] | several | - | - | -
MAR08241 | SM pool [cytosol] → SM pool [Golgi apparatus] | several | - | - | - Closed in the default model.
MAR12084: Vesicle Transport of Sphingomyelin from Golgi to Extracellular | SM pool [Golgi apparatus] → SM pool [extracellular] | several | - | - | - Closed in the default model.
MAR12085: Endocytosis of Sphingomyelin | ATP [lysosome] + H2O [lysosome] + SM pool [extracellular] → ADP [lysosome] + H+ [lysosome] + Pi [lysosome] + SM pool [lysosome] | several | - | - | - Closed in the default model.
MAR08252 | galgalgalthcrm heparan sulfate [cytosol] → galgalgalthcrm heparan sulfate [Golgi apparatus] | several | - | - | - Closed in the default model.
MAR08265 | fucacgalfucgalacglcgalgluside heparan sulfate [cytosol] → fucacgalfucgalacglcgalgluside heparan sulfate [Golgi apparatus] | several | - | - | - Closed in the default model.
MAR08269 | fucgalfucgalacglcgalgluside heparan sulfate [cytosol] → fucgalfucgalacglcgalgluside heparan sulfate [Golgi apparatus] | several | - | - | - Closed in the default model.
MAR08272 | glycolipid [cytosol] → glycolipid [Golgi apparatus] | several | - | - | - Closed in the default model.
MAR08282 | galfuc12gal14acglcgalgluside heparan sulfate [cytosol] → galfuc12gal14acglcgalgluside heparan sulfate [Golgi apparatus] | several | - | - | - Closed in the default model.
MAR08289 | type III A glycolipid [cytosol] → type III A glycolipid [Golgi apparatus] | several | - | - | - Closed in the default model.
MAR08296 | type IIIAb [cytosol] → type IIIAb [Golgi apparatus] | several | - | - | - Closed in the default model.
MAR08299 | galfucgalacglcgal14acglcgalgluside heparan sulfate [cytosol] → galfucgalacglcgal14acglcgalgluside heparan sulfate [Golgi apparatus] | several | - | - | - Closed in the default model.
MAR01340: Blood Group Intracellular Transport | galfucgalacglcgal14acglcgalgluside heparan sulfate [Golgi apparatus] → G00083 [cytosol] | several | 3.2.1.23 | - | - Closed in the default model.
MAR09646 | G00083 [cytosol] → G00083 [extracellular] | several | - | - | - Closed in the default model.
MAR08303 | galgalfucfucgalacglcgalacglcgal14acglcgalgluside heparan sulfate [cytosol] → galgalfucfucgalacglcgalacglcgal14acglcgalgluside heparan sulfate [Golgi apparatus] | several | - | - | - Closed in the default model.
MAR08310 | fucfucfucgalacglc13galacglcgal14acglcgalgluside heparan sulfate [cytosol] ⇌ fucfucfucgalacglc13galacglcgal14acglcgalgluside heparan sulfate [Golgi apparatus] | several | - | - | -
MAR08312 | fucfuc132galacglcgal14acglcgalgluside heparan sulfate [cytosol] → fucfuc132galacglcgal14acglcgalgluside heparan sulfate [Golgi apparatus] | several | - | - | - Closed in the default model.
MAR08314 | fucfucfucgalacglcgal14acglcgalgluside heparan sulfate [cytosol] → fucfucfucgalacglcgal14acglcgalgluside heparan sulfate [Golgi apparatus] | several | - | - | - Closed in the default model.
MAR08320 | IV3Neu5Ac,III4Fuc-Lc4Cer [cytosol] → IV3Neu5Ac,III4Fuc-Lc4Cer [Golgi apparatus] | several | - | - | - Closed in the default model.
MAR08323 | lacto-N-fucopentaosyl-III-ceramide [cytosol] → lacto-N-fucopentaosyl-III-ceramide [Golgi apparatus] | several | - | - | - Closed in the default model.
MAR08328 | 3,8-LD1 [cytosol] → 3,8-LD1 [Golgi apparatus] | several | - | - | - Closed in the default model.
MAR08335 | III3Fuc-nLc6Cer [cytosol] → III3Fuc-nLc6Cer [Golgi apparatus] | several | - | - | - Closed in the default model.
MAR08338 | VI3NeuAc-nLc6Cer [cytosol] → VI3NeuAc-nLc6Cer [Golgi apparatus] | several | - | - | - Closed in the default model.
MAR08793 | PAP [Golgi apparatus] → PAP [cytosol] | several | - | - | -
MAR08834 | Pi [Golgi apparatus] → Pi [cytosol] | several | - | - | -
MAR08874 | IV3NeuAc,III3Fuc-nLc4Cer [cytosol] → IV3NeuAc,III3Fuc-nLc4Cer [Golgi apparatus] | several | - | - | - Closed in the default model.
MAR08880 | GD1beta [cytosol] → GD1beta [Golgi apparatus] | several | - | - | - Closed in the default model.
MAR08882 | GD1c [cytosol] ⇌ GD1c [Golgi apparatus] | several | - | - | -
MAR08895 | GP1calpha [cytosol] ⇌ GP1calpha [Golgi apparatus] | several | - | - | -
MAR08897 | GP1c [cytosol] → GP1c [Golgi apparatus] | several | - | - | - Closed in the default model.
MAR08900 | GQ1balpha [cytosol] ⇌ GQ1balpha [Golgi apparatus] | several | - | - | -
MAR08902 | GQ1b [cytosol] → GQ1b [Golgi apparatus] | several | - | - | - Closed in the default model.
MAR08904 | GT1a [cytosol] → GT1a [Golgi apparatus] | several | - | - | - Closed in the default model.
MAR08920 | mannose [Golgi apparatus] → mannose [cytosol] | several | - | - | -
MAR09665 | AMP [Golgi apparatus] → AMP [cytosol] | several | - | - | - Closed in the default model.
MAR09666 | phosphatidate-LD-PC pool [Golgi apparatus] → phosphatidate-LD-PC pool [cytosol] | several | - | - | - Closed in the default model.
MAR10052: phosphatidate-LD-PC pool transport(Cytosol to Mitochondria) | phosphatidate-LD-PC pool [cytosol] → phosphatidate-LD-PC pool [mitochondria] | several | - | - | - Closed in the default model.
MAR09667 | n5m2masn [Golgi apparatus] ⇌ n5m2masn [cytosol] | several | - | - | -
MAR09648 | n5m2masn [cytosol] ⇌ n5m2masn [extracellular] | several | - | - | -
MAR09668 | glcnac-alpha-1,4-core 2 [Golgi apparatus] → glcnac-alpha-1,4-core 2 [cytosol] | several | - | - | - Closed in the default model.
MAR09655 | glcnac-alpha-1,4-core 2 [cytosol] → glcnac-alpha-1,4-core 2 [extracellular] | several | - | - | - Closed in the default model.
MAR09669 | core 5 [Golgi apparatus] → core 5 [cytosol] | several | - | - | - Closed in the default model.
MAR09660 | core 5 [cytosol] → core 5 [extracellular] | several | - | - | - Closed in the default model.
MAR09670 | core 7 [Golgi apparatus] → core 7 [cytosol] | several | - | - | - Closed in the default model.
MAR09661 | core 7 [cytosol] → core 7 [extracellular] | several | - | - | - Closed in the default model.
MAR09671 | core 8 [Golgi apparatus] → core 8 [cytosol] | several | - | - | - Closed in the default model.
MAR09662 | core 8 [cytosol] → core 8 [extracellular] | several | - | - | - Closed in the default model.
MAR07182 | G00032 [Golgi apparatus] → G00032 [extracellular] | several | - | - | -
MAR07330 | G00022 [Golgi apparatus] → G00022 [extracellular] | several | - | - | -
MAR07307 | (alpha-D-mannosyl)8-beta-D-mannosyl-diacetylchitobiosyl-L-asparagine (protein) [endoplasmic reticulum] → (alpha-D-mannosyl)8-beta-D-mannosyl-diacetylchitobiosyl-L-asparagine (protein) [Golgi apparatus] | several | - | - | - Closed in the default model.
MAR01809 | 5beta-cholestan-3alpha,7alpha,12alpha-triol [cytosol] ⇌ 5beta-cholestan-3alpha,7alpha,12alpha-triol [endoplasmic reticulum] | several | - | - | -
MAR00730 | ceramide pool [cytosol] → ceramide pool [endoplasmic reticulum] | several | - | VAPA or CERT1 or VAPB or CSNK1G2 or PPM1L or PRKD1 | 10856719 Closed in the default model.
MAR00768 | glucosylceramide pool [cytosol] → glucosylceramide pool [endoplasmic reticulum] | several | - | CERT1 | 10856719 Closed in the default model.